Burkholderia pseudomallei K96243 (ModelSEED/ProjectNotebooks): Nitrogen metabolism
Organism: Burkholderia pseudomallei K96243
5 reactions and 9 genes.
The model file names no subsystems; reactions are grouped by the subsystem or pathway that their identifiers have in BiGG, VMH, KEGG or MetaCyc, so a group may be only a fragment of its pathway.

1. Carbonic acid hydro-lyase, EC 4.2.1.1
   H2CO3 + H+ <=> CO2 + H2O  (cytosol)
   Genes: peg_3553 or peg_2906 or peg_5377

2. Reduced azurin:oxygen oxidoreductase, EC 1.7.2.1
   Oxidized azurin + NO + H2O <=> 2 H+ + Nitrite + Reduced azurin  (cytosol)
   Genes: peg_1362 or peg_1326

3. ammonium-hydroxide:NADP+ oxidoreductase, EC 1.6.6.-, 1.7.1.15, 1.7.1.4
   5 H+ + Nitrite + 3 NADH => 3 NAD + 2 H2O + NH3  (cytosol)
   Genes: peg_1226 and peg_1225

4. ammonium-hydroxide:NAD(P)+ oxidoreductase, EC 1.7.1.4
   5 H+ + Nitrite + 3 NADPH => 3 NADP + 2 H2O + NH3  (cytosol)
   Genes: peg_1226 or peg_1225 or peg_2627 or peg_2626

5. carbamate hydro-lyase, EC 3.5.1.110, 4.2.1.104
   2 H+ + Carbamate <=> CO2 + NH3  (cytosol)
   Genes: none (spontaneous)